Cysteine Metabolism in an organism or community that the file does not name
Subsystem of SRR9205586.asm1 (Gibbons-Lab/2021_microbiome_course_data), a genome-scale metabolic model of an organism or community that the file does not name. It holds 17 reactions and 29 genes.
The model file names no subsystems; reactions are grouped by the subsystem or pathway that their identifiers have in BiGG, VMH, KEGG or MetaCyc, so a group may be only a fragment of its pathway.

1. 3-sulfino-alanine transaminase (irreversible) (3SALATAi), EC 2.6.1.1
   3-Sulfino-L-alanine + 2-Oxoglutarate + H+ <=> 3-Sulfinopyruvate + L-Glutamate  (cytosol)
   Genes: k141_45_155 or k141_51_6

2. Alanyl aminopeptidase (cys-gly) (AMPTASECG), EC 3.4.11.1, 3.4.11.2, 3.4.11.23, 3.4.13.-, 3.4.13.18
   Cys Gly + H2O => L-Cysteine + Glycine  (cytosol)
   Genes: k141_106_118 or k141_28_74 or k141_30_113 or (k141_19_29 and k141_66_249)

3. Cysteine Desulfhydrase (CYSDS), EC 4.4.1.1, 4.4.1.28, 4.4.1.8
   L-Cysteine + H2O => Hydrogen sulfide + Ammonium + Pyruvate  (cytosol)
   Genes: k141_26_4 or k141_45_46 or k141_70_28 or k141_78_15 or k141_86_4

4. Cysteine synthase (CYSS), EC 2.5.1.47, 2.5.1.65
   O-Acetyl-L-serine + Hydrogen sulfide => Acetate + L-Cysteine + H+  (cytosol)
   Genes: k141_58_65 or k141_64_9 or k141_78_15

5. Cysteine desulfurase (CYSDSF)
   L-Cysteine <=> L-Alanine + Sulfur  (cytosol)
   Genes: k141_62_351

6. Cysteine transaminase (CYSTA), EC 2.6.1.1, 2.6.1.3
   2-Oxoglutarate + L-Cysteine => L-Glutamate + Mercaptopyruvate  (cytosol)
   Genes: k141_45_155 or k141_51_6 or k141_62_57

7. Cysteine synthase (CYSS_2), EC 2.5.1.47, 2.5.1.65
   O-Acetyl-L-serine + Hydrogen sulfide => Acetate + L-Cysteine + H+  (cytosol)
   Genes: k141_58_65

8. ASPA2
   3-Sulfino-L-alanine + 2-Oxoglutarate + H+ => 3-Sulfinopyruvate + L-Glutamate  (cytosol)
   Genes: k141_51_6

9. Sulfate adenyltransferase (SADT2), EC 2.7.7.4
   ATP + GTP + H2O + Sulfate => Adenosine 5'-phosphosulfate + GDP + Phosphate + Diphosphate  (cytosol)
   Genes: k141_5_74 and k141_5_75

10. Adenylyl-sulfate kinase (ADSK), EC 2.7.1.25
   Adenosine 5'-phosphosulfate + ATP => ADP + H+ + 3'-Phosphoadenylyl sulfate  (cytosol)
   Genes: k141_5_73 or k141_5_75 or (k141_5_74 and k141_5_75)

11. Phosphoadenylyl-sulfate reductase (thioredoxin) (PAPSR), EC 1.8.4.8
   3'-Phosphoadenylyl sulfate + Reduced thioredoxin => 2 H+ + Adenosine 3',5'-bisphosphate + Sulfite + Oxidized thioredoxin  (cytosol)
   Genes: k141_61_47 or k141_78_120 or k141_78_218

12. 3',5'-bisphosphate nucleotidase (BPNT), EC 3.1.3.7, 3.1.3.97
   H2O + Adenosine 3',5'-bisphosphate => AMP + Phosphate  (cytosol)
   Genes: k141_5_71

13. Sulfite reductase (NADPH2) (SULR), EC 1.8.1.2
   5 H+ + 3 NADPH + Sulfite => 3 H2O + Hydrogen sulfide + 3 NADP+  (cytosol)
   Genes: k141_28_129 or k141_32_3

14. Serine O-acetyltransferase (SERAT), EC 2.3.1.30
   Acetyl-CoA + L-Serine <=> O-Acetyl-L-serine + CoA  (cytosol)
   Genes: k141_5_51 or k141_66_131 or k141_88_284

15. Cysteine synthase  Thiosulfate (AHSERL4), EC 2.5.1.47, 2.5.1.49, 4.2.99.8
   O-Acetyl-L-serine + Reduced thioredoxin + Thiosulfate => Acetate + L-Cysteine + H+ + Sulfite + Oxidized thioredoxin  (cytosol)
   Genes: k141_58_65 or k141_78_15

16. O-acetyl-L-serine sulfhydrylase (SLCYSS), EC 2.5.1.47
   O-Acetyl-L-serine + Thiosulfate => Acetate + S-Sulfo-L-cysteine  (cytosol)
   Genes: k141_58_65 or k141_97_4

17. S-sulfo-L-cysteine sulfite lyase (SCYSSL)
   2 Reduced glutathione + S-Sulfo-L-cysteine => L-Cysteine + Oxidized glutathione + H+ + Sulfite  (cytosol)